One subsystem of SRR9222053.asm1 (Gibbons-Lab/2021_microbiome_course_data), a genome-scale metabolic model of an organism or community that the file does not name: 4 reactions and 1 gene.
The model file names no subsystems; reactions are grouped by the subsystem or pathway that their identifiers have in BiGG, VMH, KEGG or MetaCyc, so a group may be only a fragment of its pathway.

reaction | equation | compartment | EC | gene rule | PMID
Decaprenyl synthase | Farnesyl diphosphate + 7 Isopentenyl diphosphate -> All trans Decaprenyl diphosphate + 7 Diphosphate | cytosol | 2.5.1.91 | k141_564_31 | -
Undecaprenyl-diphosphate synthase | All trans Decaprenyl diphosphate + Isopentenyl diphosphate + H+ -> Diphosphate + Undecaprenyl diphosphate | cytosol | - | k141_564_31 | -
IPDPUDCT | Geranylgeranyl diphosphate + 7 Isopentenyl diphosphate + H+ -> 7 Diphosphate + Undecaprenyl diphosphate | cytosol | - | k141_564_31 | -
2C-methyl-D-erythritol 2,4 cyclodiphosphate dehydratase | 2-C-methyl-D-erythritol 2,4-cyclodiphosphate + H+ -> 1-hydroxy-2-methyl-2-(E)-butenyl 4-diphosphate + H2O | cytosol | - | - | -

Subsystem: Polyprenyl Metabolism